# Carbon metabolism - Prescottella defluvii
KEGG pathway pdef01200
Organism: Prescottella defluvii (Prokaryotes > Bacteria > Actinomycetota > Prescottella)
Projected from a reference pathway through KEGG orthologs, so not all of it need apply to this organism.
Only part of this genome's gene assignments is listed here.
Class: Pathway map

Carbon metabolism is the most basic aspect of life. This map presents an overall view of central carbon metabolism, where the number of carbons is shown for each compound denoted by a circle, excluding a cofactor (CoA, CoM, THF, or THMPT) that is replaced by an asterisk. The map contains carbon utilization pathways of glycolysis (map00010), pentose phosphate pathway (map00030), and citrate cycle (map00020), and six known carbon fixation pathways (map00710 and map00720) as well as some pathways of methane metabolism (map00680). The six carbon fixation pathways are: (1) reductive pentose phosphate cycle (Calvin cycle) in plants and cyanobacteria that perform oxygenic photosynthesis, (2) reductive citrate cycle in photosynthetic green sulfur bacteria and some chemolithoautotrophs, (3) 3-hydroxypropionate bi-cycle in photosynthetic green nonsulfur bacteria, two variants of 4-hydroxybutyrate pathways in Crenarchaeota called (4) hydroxypropionate-hydroxybutyrate cycle and (5) dicarboxylate-hydroxybutyrate cycle, and (6) reductive acetyl-CoA pathway in methanogenic bacteria.

## Cysteine biosynthesis, serine => cysteine (module M00021, complete in this genome)
1) L-Serine => O-Acetyl-L-serine. L-Serine + Acetyl-CoA <=> O-Acetyl-L-serine + CoA (R00586, EC 2.3.1.30). Catalysed by serine O-acetyltransferase: cysE (P9209_07405).
2) O-Acetyl-L-serine + Hydrogen sulfide => L-Cysteine. O-Acetyl-L-serine + Hydrogen sulfide <=> L-Cysteine + Acetate (R00897, EC 2.5.1.47). Catalysed by cysteine synthase: cysK (P9209_07400).

## Glycolysis (Embden-Meyerhof pathway), glucose => pyruvate (module M00001, partly present)
1) alpha-D-Glucose => alpha-D-Glucose 6-phosphate. ATP + alpha-D-Glucose <=> ADP + alpha-D-Glucose 6-phosphate (R01786, EC 2.7.1.2). Catalysed by glucokinase: P9209_07460, P9209_15230. Alternatively: Polyphosphate + alpha-D-Glucose <=> Polyphosphate + alpha-D-Glucose 6-phosphate (R02189, EC 2.7.1.63). Catalysed by polyphosphate glucokinase: P9209_21190.
2) alpha-D-Glucose 6-phosphate <=> D-Fructose 6-phosphate. Reaction R13199.
3) D-Fructose 6-phosphate => D-Fructose 1,6-bisphosphate. ATP + D-Fructose 6-phosphate <=> ADP + D-Fructose 1,6-bisphosphate (R00756, EC 2.7.1.11). Catalysed by ATP-dependent phosphofructokinase / diphosphate-dependent phosphofructokinase: P9209_13030.
4) D-Fructose 1,6-bisphosphate <=> Glycerone phosphate + D-Glyceraldehyde 3-phosphate (R01068, EC 4.1.2.13). Catalysed by fructose-bisphosphate aldolase, class II: fbaA (P9209_08390).
5) Glycerone phosphate <=> D-Glyceraldehyde 3-phosphate. D-Glyceraldehyde 3-phosphate <=> Glycerone phosphate (R01015, EC 5.3.1.1). Catalysed by triosephosphate isomerase (TIM): tpiA (P9209_20085).
6) D-Glyceraldehyde 3-phosphate <=> 3-Phospho-D-glyceroyl phosphate. D-Glyceraldehyde 3-phosphate + Orthophosphate + NAD+ <=> 3-Phospho-D-glyceroyl phosphate + NADH + H+ (R01061, EC 1.2.1.12). Catalysed by glyceraldehyde 3-phosphate dehydrogenase (phosphorylating): P9209_04240.
7) 3-Phospho-D-glyceroyl phosphate <=> 3-Phospho-D-glycerate. ATP + 3-Phospho-D-glycerate <=> ADP + 3-Phospho-D-glyceroyl phosphate (R01512, EC 2.7.2.3). Catalysed by phosphoglycerate kinase: P9209_20090.
8) 3-Phospho-D-glycerate <=> 2-Phospho-D-glycerate. 2-Phospho-D-glycerate <=> 3-Phospho-D-glycerate (R01518, EC 5.4.2.11). Catalysed by 2,3-bisphosphoglycerate-dependent phosphoglycerate mutase: P9209_09335.
9) 2-Phospho-D-glycerate <=> Phosphoenolpyruvate. Reaction R00658.
10) Phosphoenolpyruvate => Pyruvate. ATP + Pyruvate <=> ADP + Phosphoenolpyruvate (R00200, EC 2.7.1.40). Catalysed by pyruvate kinase: pyk (P9209_00825), pyk (P9209_17570).

## Reductive pentose phosphate cycle (Calvin cycle) (module M00165, partly present)
1) CO2 + D-Ribulose 1,5-bisphosphate => 3-Phospho-D-glycerate. Reaction R00024.
2) 3-Phospho-D-glycerate <=> 3-Phospho-D-glyceroyl phosphate. Reaction R01512 (P9209_20090), as in step 7 of module M00001.
3) 3-Phospho-D-glyceroyl phosphate <=> D-Glyceraldehyde 3-phosphate. Reaction R01061 (P9209_04240), as in step 6 of module M00001.
4) D-Glyceraldehyde 3-phosphate <=> Glycerone phosphate. Reaction R01015 (tpiA), as in step 5 of module M00001.
5) D-Glyceraldehyde 3-phosphate + Glycerone phosphate <=> D-Fructose 1,6-bisphosphate. Reaction R01068 (fbaA), as in step 4 of module M00001.
6) D-Fructose 1,6-bisphosphate => D-Fructose 6-phosphate. D-Fructose 1,6-bisphosphate + H2O <=> D-Fructose 6-phosphate + Orthophosphate (R00762, EC 3.1.3.11). Catalysed by fructose-1,6-bisphosphatase II: glpX (P9209_25540).
7) D-Fructose 6-phosphate + D-Glyceraldehyde 3-phosphate <=> D-Erythrose 4-phosphate + D-Xylulose 5-phosphate (R01067, EC 2.2.1.1). Catalysed by transketolase: P9209_15940, P9209_15945, tkt (P9209_19970).
8) D-Erythrose 4-phosphate + Glycerone phosphate => Sedoheptulose 1,7-bisphosphate. Sedoheptulose 1,7-bisphosphate <=> Glycerone phosphate + D-Erythrose 4-phosphate (R01829, EC 4.1.2.13). Catalysed by fructose-bisphosphate aldolase, class II: fbaA.
9) From the product of step 7: D-Erythrose 4-phosphate + D-Fructose 6-phosphate <=> Sedoheptulose 7-phosphate + D-Glyceraldehyde 3-phosphate. Reaction R08575.
10) From the product of step 8: Sedoheptulose 1,7-bisphosphate => Sedoheptulose 7-phosphate. Reaction R01845.
11) Sedoheptulose 7-phosphate + D-Glyceraldehyde 3-phosphate <=> D-Ribose 5-phosphate + D-Xylulose 5-phosphate (R01641, EC 2.2.1.1). Catalysed by transketolase: P9209_15940, P9209_15945, tkt.
12) D-Ribose 5-phosphate <=> D-Ribulose 5-phosphate (R01056, EC 5.3.1.6). Catalysed by ribose 5-phosphate isomerase B: P9209_14045.
13) From the product of step 11: D-Xylulose 5-phosphate <=> D-Ribulose 5-phosphate. Reaction R01529.
14) D-Ribulose 5-phosphate => D-Ribulose 1,5-bisphosphate. Reaction R01523.

## Citrate cycle (TCA cycle, Krebs cycle) (module M00009, partly present)
1) Acetyl-CoA + Oxaloacetate <=> Citrate. Citrate + CoA <=> Acetyl-CoA + H2O + Oxaloacetate (R00351, EC 2.3.3.1). Catalysed by citrate synthase: P9209_27310.
2) Citrate => Isocitrate. Reaction R01325 then R01900 or R01324.
3) Isocitrate => 2-Oxoglutarate. Isocitrate + NADP+ <=> Oxalosuccinate + NADPH + H+ (R01899, EC 1.1.1.42). Catalysed by isocitrate dehydrogenase: P9209_11400. Then: Oxalosuccinate <=> 2-Oxoglutarate + CO2 (R00268, EC 1.1.1.42). Catalysed by isocitrate dehydrogenase: P9209_11400. Alternatively: Isocitrate + NADP+ <=> 2-Oxoglutarate + CO2 + NADPH + H+ (R00267, EC 1.1.1.42). Catalysed by isocitrate dehydrogenase: P9209_11400.
4) 2-Oxoglutarate + Enzyme N6-(lipoyl)lysine => [Dihydrolipoyllysine-residue succinyltransferase] S-succinyldihydrolipoyllysine. Reaction R00621 then R03316 or R01700.
5) [Dihydrolipoyllysine-residue succinyltransferase] S-succinyldihydrolipoyllysine => Succinyl-CoA + Enzyme N6-(dihydrolipoyl)lysine. Reaction R02570.
6) Enzyme N6-(dihydrolipoyl)lysine => Enzyme N6-(lipoyl)lysine. Enzyme N6-(dihydrolipoyl)lysine + NAD+ <=> Enzyme N6-(lipoyl)lysine + NADH + H+ (R07618, EC 1.8.1.4). Catalysed by dihydrolipoyl dehydrogenase: lpdA (P9209_08940).
7) Succinyl-CoA <=> Succinate. ATP + Succinate + CoA <=> ADP + Orthophosphate + Succinyl-CoA (R00405, EC 6.2.1.5). Catalysed by succinyl-CoA synthetase beta subunit: sucC (P9209_26425). Alternatively: Succinyl-CoA + Acetate <=> Acetyl-CoA + Succinate (R10343, EC 2.8.3.18). Catalysed by succinyl-CoA:acetate CoA-transferase: P9209_04715.
8) Succinate <=> Fumarate. Quinone + Succinate <=> Hydroquinone + Fumarate (R02164, EC 1.3.5.1). Catalysed by succinate dehydrogenase flavoprotein subunit: P9209_16580; succinate dehydrogenase iron-sulfur subunit: P9209_11445; succinate dehydrogenase membrane anchor subunit: P9209_11455.
9) Fumarate <=> (S)-Malate. Reaction R01082.
10) (S)-Malate => Oxaloacetate. (S)-Malate + Quinone <=> Oxaloacetate + Hydroquinone (R00361, EC 1.1.5.4). Catalysed by malate dehydrogenase (quinone): P9209_18025, mqo (P9209_22185).

## Glycine cleavage system (module M00621, partly present)
1) Glycine + Lipoylprotein => [Protein]-S8-aminomethyldihydrolipoyllysine + CO2. Reaction R03425.
2) [Protein]-S8-aminomethyldihydrolipoyllysine + Tetrahydrofolate <=> Dihydrolipoylprotein + 5,10-Methylenetetrahydrofolate + Ammonia (R04125, EC 2.1.2.10). Catalysed by glycine cleavage system T protein (aminomethyltransferase): gcvT (P9209_15050).
3) Dihydrolipoylprotein => Lipoylprotein. Dihydrolipoylprotein + NAD+ <=> Lipoylprotein + NADH + H+ (R03815, EC 1.8.1.4). Catalysed by dihydrolipoyl dehydrogenase: lpdA.
4) From the substrate of step 2: Glycine + Tetrahydrofolate => Ammonia + 5,10-Methylenetetrahydrofolate. Glycine + Tetrahydrofolate + NAD+ <=> 5,10-Methylenetetrahydrofolate + Ammonia + CO2 + NADH + H+ (R01221, EC 1.4.1.27). Catalysed by dihydrolipoyl dehydrogenase: lpdA; glycine cleavage system T protein (aminomethyltransferase): gcvT; glycine cleavage system H protein: gcvH (P9209_18085).

## Serine biosynthesis, glycerate-3P => serine (module M00020, partly present)
1) 3-Phospho-D-glycerate => 3-Phosphonooxypyruvate. 3-Phospho-D-glycerate + NAD+ <=> 3-Phosphonooxypyruvate + NADH + H+ (R01513, EC 1.1.1.95). Catalysed by D-3-phosphoglycerate dehydrogenase / 2-oxoglutarate reductase: serA (P9209_13095).
2) 3-Phosphonooxypyruvate => O-Phospho-L-serine. O-Phospho-L-serine + 2-Oxoglutarate <=> 3-Phosphonooxypyruvate + L-Glutamate (R04173, EC 2.6.1.52). Catalysed by phosphoserine aminotransferase: serC (P9209_27340).
3) O-Phospho-L-serine => L-Serine. Reaction R00582.

## Further reactions
  Acetyl-CoA => Malonyl-CoA. ATP + Acetyl-CoA + HCO3- <=> ADP + Orthophosphate + Malonyl-CoA (R00742, EC 6.4.1.2). Catalysed by acetyl-CoA/propionyl-CoA carboxylase carboxyl transferase subunit: P9209_14730.
  3-Hydroxypropionyl-CoA => Propenoyl-CoA. 3-Hydroxypropionyl-CoA <=> Propenoyl-CoA + H2O (R03045, EC 4.2.1.116). Catalysed by 3-hydroxypropionyl-coenzyme A dehydratase: P9209_05995.
  Propanoyl-CoA => (S)-Methylmalonyl-CoA. ATP + Propanoyl-CoA + HCO3- <=> ADP + Orthophosphate + (S)-Methylmalonyl-CoA (R01859, EC 6.4.1.3). Catalysed by acetyl-CoA/propionyl-CoA carboxylase carboxyl transferase subunit: P9209_14730.
  (S)-Methylmalonyl-CoA => (R)-Methylmalonyl-CoA. (R)-Methylmalonyl-CoA <=> (S)-Methylmalonyl-CoA (R02765, EC 5.1.99.1). Catalysed by methylmalonyl-CoA/ethylmalonyl-CoA epimerase: mce (P9209_22800).
  Acetoacetyl-CoA <=> Acetyl-CoA. 2 Acetyl-CoA <=> CoA + Acetoacetyl-CoA (R00238, EC 2.3.1.9). Catalysed by acetyl-CoA C-acetyltransferase: P9209_05580, P9209_05725, P9209_21850, P9209_26820, P9209_27410, P9209_28940.
  Pyruvate => Phosphoenolpyruvate. ATP + Pyruvate + H2O <=> AMP + Phosphoenolpyruvate + Orthophosphate (R00199, EC 2.7.9.2). Catalysed by pyruvate, water dikinase: P9209_10905.
  Acetoacetyl-CoA <=> (R)-3-Hydroxybutanoyl-CoA. (R)-3-Hydroxybutanoyl-CoA + NADP+ <=> Acetoacetyl-CoA + NADPH + H+ (R01977, EC 1.1.1.36). Catalysed by acetoacetyl-CoA reductase: P9209_04155.
  (2S)-Ethylmalonyl-CoA <=> (2R)-Ethylmalonyl-CoA (R09979, EC 5.1.99.1). Catalysed by methylmalonyl-CoA/ethylmalonyl-CoA epimerase: mce.
  Hydrogen peroxide => Oxygen. 2 Hydrogen peroxide <=> Oxygen + 2 H2O (R00009, EC 1.11.1.6). Catalysed by catalase: P9209_00505.
  Acetate <=> Acetyl phosphate. ATP + Acetate <=> ADP + Acetyl phosphate (R00315, EC 2.7.2.1). Catalysed by acetate kinase: P9209_08635.
  10-Formyltetrahydrofolate => 5,10-Methenyltetrahydrofolate. 5,10-Methenyltetrahydrofolate + H2O <=> 10-Formyltetrahydrofolate + H+ (R01655, EC 3.5.4.9). Catalysed by methylenetetrahydrofolate dehydrogenase (NADP+) / methenyltetrahydrofolate cyclohydrolase: P9209_11370.
  5,10-Methenyltetrahydrofolate => 5,10-Methylenetetrahydrofolate. 5,10-Methylenetetrahydrofolate + NADP+ <=> 5,10-Methenyltetrahydrofolate + NADPH (R01220, EC 1.5.1.5). Catalysed by methylenetetrahydrofolate dehydrogenase (NADP+) / methenyltetrahydrofolate cyclohydrolase: P9209_11370.
  5,10-Methylenetetrahydrofolate => 5-Methyltetrahydrofolate. 5-Methyltetrahydrofolate + NAD+ <=> 5,10-Methylenetetrahydrofolate + NADH + H+ (R07168, EC 1.5.1.54). Catalysed by methylenetetrahydrofolate reductase (NADH): metF (P9209_15295).
  3-Oxopropanoate => Acetyl-CoA. 3-Oxopropanoate + CoA + NAD+ <=> Acetyl-CoA + CO2 + NADH + H+ (R00705, EC 1.2.1.18, 1.2.1.27). Catalysed by malonate-semialdehyde dehydrogenase (acetylating) / methylmalonate-semialdehyde dehydrogenase: P9209_23115, P9209_29355.
  3-Oxopropanoate => Acetyl-CoA. 3-Oxopropanoate + CoA + NADP+ <=> Acetyl-CoA + CO2 + NADPH + H+ (R00706, EC 1.2.1.18). Catalysed by malonate-semialdehyde dehydrogenase (acetylating) / methylmalonate-semialdehyde dehydrogenase: P9209_23115, P9209_29355.
  D-Ribose 5-phosphate <=> 5-Phospho-alpha-D-ribose 1-diphosphate. ATP + D-Ribose 5-phosphate <=> AMP + 5-Phospho-alpha-D-ribose 1-diphosphate (R01049, EC 2.7.6.1). Catalysed by ribose-phosphate pyrophosphokinase: P9209_25850.
  2-Oxoglutarate <=> L-Glutamate. L-Glutamate + NADP+ + H2O <=> 2-Oxoglutarate + Ammonia + NADPH + H+ (R00248, EC 1.4.1.3). Catalysed by glutamate dehydrogenase (NAD(P)+): P9209_07195.
  2-Methylcitrate => (Z)-But-2-ene-1,2,3-tricarboxylate. 2-Methylcitrate <=> (Z)-But-2-ene-1,2,3-tricarboxylate + H2O (R04424, EC 4.2.1.79). Catalysed by 2-methylcitrate dehydratase: P9209_27770.
  Isocitrate => Glyoxylate. Isocitrate <=> Succinate + Glyoxylate (R00479, EC 4.1.3.1). Catalysed by isocitrate/methylisocitrate lyase: aceA (P9209_09050).
  Pyruvate => Acetyl-CoA. Pyruvate + CoA + NAD+ <=> Acetyl-CoA + CO2 + NADH + H+ (R00209, EC 1.2.1.104). Catalysed by pyruvate dehydrogenase E1 component subunit alpha: pdhA (P9209_01270); dihydrolipoyl dehydrogenase: lpdA.
  (S)-3-Hydroxybutanoyl-CoA <=> Acetoacetyl-CoA. (S)-3-Hydroxybutanoyl-CoA + NADP+ <=> Acetoacetyl-CoA + NADPH + H+ (R01976, EC 1.1.1.157). Catalysed by 3-hydroxybutyryl-CoA dehydrogenase: P9209_06255, P9209_07305, P9209_09055, P9209_24840.
  2-Oxoglutarate => Succinyl-CoA. 2-Oxoglutarate + CoA + NAD+ <=> Succinyl-CoA + CO2 + NADH + H+ (R08549, EC 1.2.1.105). Catalysed by dihydrolipoyl dehydrogenase: lpdA.
  Formaldehyde => Formate. 2 Formaldehyde + H2O <=> Formate + Methanol (R00614, EC 1.2.98.1). Catalysed by formaldehyde dismutase / methanol dehydrogenase: mdo (P9209_16105).
  Formaldehyde => Formate. S-(Hydroxymethyl)glutathione + NAD+ <=> S-Formylglutathione + NADH + H+ (R06983, EC 1.1.1.284). Catalysed by S-(hydroxymethyl)glutathione dehydrogenase / alcohol dehydrogenase: P9209_07170, P9209_14715.
  Formamide => Formate + Ammonia. Formamide + H2O <=> Formate + Ammonia (R00524, EC 3.5.1.49). Catalysed by formamidase: P9209_23335.

## Other genes on the map
  prpB (P9209_27775): methylisocitrate lyase [K03417; EC 4.1.3.30]

## Modules complete in this genome
  Cysteine biosynthesis, serine => cysteine (M00021)
  PRPP biosynthesis, ribose-5P => PRPP (M00005)
